# Biosynthesis of secondary metabolites - Sphingomonas cannabina (part 1 of 2)
KEGG pathway scab01110
Organism: Sphingomonas cannabina (Prokaryotes > Bacteria > Alphaproteobacteria > Sphingomonas)
Derived from the reference map by orthology, which does not show that the pathway is active here.
Class: Pathway map

## Valine/isoleucine biosynthesis, pyruvate => valine / 2-oxobutanoate => isoleucine (module M00019, complete in this genome)
Step 1: Pyruvate <=> (S)-2-Acetolactate. (S)-2-Acetolactate + CO2 <=> 2 Pyruvate (R00226, EC 2.2.1.6). Catalysed by acetolactate synthase I/II/III large subunit: LZK98_06430, LZK98_13310; acetolactate synthase I/III small subunit: ilvN (LZK98_13315).
Step 2: (S)-2-Acetolactate <=> 3-Hydroxy-3-methyl-2-oxobutanoic acid (R05071, EC 1.1.1.86). Catalysed by ketol-acid reductoisomerase: ilvC (LZK98_13320).
Step 3: 3-Hydroxy-3-methyl-2-oxobutanoic acid <=> (R)-2,3-Dihydroxy-3-methylbutanoate. (R)-2,3-Dihydroxy-3-methylbutanoate + NADP+ <=> 3-Hydroxy-3-methyl-2-oxobutanoic acid + NADPH + H+ (R04440, EC 1.1.1.86). Catalysed by ketol-acid reductoisomerase: ilvC.
Alternative to steps 2-3: (S)-2-Acetolactate => (R)-2,3-Dihydroxy-3-methylbutanoate. (R)-2,3-Dihydroxy-3-methylbutanoate + NADP+ <=> (S)-2-Acetolactate + NADPH + H+ (R04439, EC 1.1.1.86). Catalysed by ketol-acid reductoisomerase: ilvC.
Step 4: (R)-2,3-Dihydroxy-3-methylbutanoate <=> 3-Methyl-2-oxobutanoic acid. (R)-2,3-Dihydroxy-3-methylbutanoate <=> 3-Methyl-2-oxobutanoic acid + H2O (R04441, EC 4.2.1.9). Catalysed by dihydroxy-acid dehydratase: ilvD (LZK98_11010).
Step 5: 3-Methyl-2-oxobutanoic acid <=> L-Valine. L-Valine + 2-Oxoglutarate <=> 3-Methyl-2-oxobutanoic acid + L-Glutamate (R01214, EC 2.6.1.42). Catalysed by branched-chain amino acid aminotransferase: LZK98_17025.
Step 6: New starting compound: 2-Oxobutanoate <=> (S)-2-Aceto-2-hydroxybutanoate. Pyruvate + 2-Oxobutanoate <=> (S)-2-Aceto-2-hydroxybutanoate + CO2 (R08648, EC 2.2.1.6). Catalysed by acetolactate synthase I/II/III large subunit: LZK98_06430, LZK98_13310; acetolactate synthase I/III small subunit: ilvN.
Step 7: (S)-2-Aceto-2-hydroxybutanoate <=> (R)-3-Hydroxy-3-methyl-2-oxopentanoate (R05069, EC 1.1.1.86). Catalysed by ketol-acid reductoisomerase: ilvC.
Step 8: (R)-3-Hydroxy-3-methyl-2-oxopentanoate <=> (R)-2,3-Dihydroxy-3-methylpentanoate. (R)-2,3-Dihydroxy-3-methylpentanoate + NADP+ <=> (R)-3-Hydroxy-3-methyl-2-oxopentanoate + NADPH + H+ (R05068, EC 1.1.1.86). Catalysed by ketol-acid reductoisomerase: ilvC.
Step 9: (R)-2,3-Dihydroxy-3-methylpentanoate <=> (S)-3-Methyl-2-oxopentanoic acid. (R)-2,3-Dihydroxy-3-methylpentanoate <=> (S)-3-Methyl-2-oxopentanoic acid + H2O (R05070, EC 4.2.1.9). Catalysed by dihydroxy-acid dehydratase: ilvD.
Step 10: (S)-3-Methyl-2-oxopentanoic acid <=> L-Isoleucine. L-Isoleucine + 2-Oxoglutarate <=> (S)-3-Methyl-2-oxopentanoic acid + L-Glutamate (R02199, EC 2.6.1.42). Catalysed by branched-chain amino acid aminotransferase: LZK98_17025.

## Histidine biosynthesis, PRPP => histidine (module M00026, complete in this genome)
Step 1: 5-Phospho-alpha-D-ribose 1-diphosphate <=> 1-(5-Phospho-D-ribosyl)-ATP. 1-(5-Phospho-D-ribosyl)-ATP + Diphosphate <=> ATP + 5-Phospho-alpha-D-ribose 1-diphosphate (R01071, EC 2.4.2.17). Catalysed by ATP phosphoribosyltransferase: hisG (LZK98_16530).
Step 2: 1-(5-Phospho-D-ribosyl)-ATP <=> Phosphoribosyl-AMP. 1-(5-Phospho-D-ribosyl)-ATP + H2O <=> Phosphoribosyl-AMP + Diphosphate (R04035, EC 3.6.1.31). Catalysed by phosphoribosyl-ATP pyrophosphohydrolase: LZK98_07685.
Step 3: Phosphoribosyl-AMP <=> 5-(5-Phospho-D-ribosylaminoformimino)-1-(5-phosphoribosyl)-imidazole-4-carboxamide. Phosphoribosyl-AMP + H2O <=> 5-(5-Phospho-D-ribosylaminoformimino)-1-(5-phosphoribosyl)-imidazole-4-carboxamide (R04037, EC 3.5.4.19). Catalysed by phosphoribosyl-AMP cyclohydrolase: hisI (LZK98_10140).
Step 4: 5-(5-Phospho-D-ribosylaminoformimino)-1-(5-phosphoribosyl)-imidazole-4-carboxamide <=> N-(5'-Phospho-D-1'-ribulosylformimino)-5-amino-1-(5''-phospho-D-ribosyl)-4-imidazolecarboxamide (R04640, EC 5.3.1.16). Catalysed by phosphoribosylformimino-5-aminoimidazole carboxamide ribotide isomerase: hisA (LZK98_07700).
Step 5: N-(5'-Phospho-D-1'-ribulosylformimino)-5-amino-1-(5''-phospho-D-ribosyl)-4-imidazolecarboxamide <=> D-erythro-1-(Imidazol-4-yl)glycerol 3-phosphate. N-(5'-Phospho-D-1'-ribulosylformimino)-5-amino-1-(5''-phospho-D-ribosyl)-4-imidazolecarboxamide + L-Glutamine <=> D-erythro-1-(Imidazol-4-yl)glycerol 3-phosphate + 1-(5'-Phosphoribosyl)-5-amino-4-imidazolecarboxamide + L-Glutamate (R04558, EC 4.3.2.10). Catalysed by imidazole glycerol-phosphate synthase subunit HisF: hisF (LZK98_07695), LZK98_15355; imidazole glycerol-phosphate synthase subunit HisH: hisH (LZK98_07705), hisH (LZK98_15370).
Step 6: D-erythro-1-(Imidazol-4-yl)glycerol 3-phosphate <=> 3-(Imidazol-4-yl)-2-oxopropyl phosphate. D-erythro-1-(Imidazol-4-yl)glycerol 3-phosphate <=> 3-(Imidazol-4-yl)-2-oxopropyl phosphate + H2O (R03457, EC 4.2.1.19). Catalysed by imidazoleglycerol-phosphate dehydratase: hisB (LZK98_07715).
Step 7: 3-(Imidazol-4-yl)-2-oxopropyl phosphate <=> L-Histidinol phosphate. L-Histidinol phosphate + 2-Oxoglutarate <=> 3-(Imidazol-4-yl)-2-oxopropyl phosphate + L-Glutamate (R03243, EC 2.6.1.9). Catalysed by histidinol-phosphate aminotransferase: hisC (LZK98_00470).
Step 8: L-Histidinol phosphate <=> L-Histidinol. L-Histidinol phosphate + H2O <=> L-Histidinol + Orthophosphate (R03013, EC 3.1.3.15). Catalysed by histidinol-phosphatase: hisN (LZK98_00665).
Step 9: L-Histidinol <=> L-Histidinal. L-Histidinol + NAD+ <=> L-Histidinal + NADH + H+ (R03012, EC 1.1.1.23). Catalysed by histidinol dehydrogenase: hisD (LZK98_16535).
Step 10: L-Histidinal <=> L-Histidine. L-Histidinal + H2O + NAD+ <=> L-Histidine + NADH + H+ (R01163, EC 1.1.1.23). Catalysed by histidinol dehydrogenase: hisD.

## Shikimate pathway, phosphoenolpyruvate + erythrose-4P => chorismate (module M00022, complete in this genome)
Step 1: Phosphoenolpyruvate + D-Erythrose 4-phosphate <=> 2-Dehydro-3-deoxy-D-arabino-heptonate 7-phosphate. Phosphoenolpyruvate + D-Erythrose 4-phosphate + H2O <=> 2-Dehydro-3-deoxy-D-arabino-heptonate 7-phosphate + Orthophosphate (R01826, EC 2.5.1.54). Catalysed by 3-deoxy-7-phosphoheptulonate synthase: LZK98_09305.
Step 2: 2-Dehydro-3-deoxy-D-arabino-heptonate 7-phosphate <=> 3-Dehydroquinate. 2-Dehydro-3-deoxy-D-arabino-heptonate 7-phosphate <=> 3-Dehydroquinate + Orthophosphate (R03083, EC 4.2.3.4). Catalysed by 3-dehydroquinate synthase: aroB (LZK98_13470).
Step 3: 3-Dehydroquinate <=> 3-Dehydroshikimate. 3-Dehydroquinate <=> 3-Dehydroshikimate + H2O (R03084, EC 4.2.1.10). Catalysed by 3-dehydroquinate dehydratase II: aroQ (LZK98_07055).
Step 4: 3-Dehydroshikimate <=> Shikimate. Shikimate + NADP+ <=> 3-Dehydroshikimate + NADPH + H+ (R02413, EC 1.1.1.25). Catalysed by shikimate dehydrogenase: LZK98_01785.
Step 5: Shikimate <=> Shikimate 3-phosphate. ATP + Shikimate <=> ADP + Shikimate 3-phosphate (R02412, EC 2.7.1.71). Catalysed by shikimate kinase: LZK98_13465.
Step 6: Shikimate 3-phosphate <=> 5-O-(1-Carboxyvinyl)-3-phosphoshikimate. Phosphoenolpyruvate + Shikimate 3-phosphate <=> Orthophosphate + 5-O-(1-Carboxyvinyl)-3-phosphoshikimate (R03460, EC 2.5.1.19). Catalysed by 3-phosphoshikimate 1-carboxyvinyltransferase: aroA (LZK98_06680).
Step 7: 5-O-(1-Carboxyvinyl)-3-phosphoshikimate <=> Chorismate. 5-O-(1-Carboxyvinyl)-3-phosphoshikimate <=> Chorismate + Orthophosphate (R01714, EC 4.2.3.5). Catalysed by chorismate synthase: aroC (LZK98_03330).

## Tryptophan biosynthesis, chorismate => tryptophan (module M00023, complete in this genome)
Step 1: Chorismate <=> Anthranilate. Chorismate + Ammonia <=> Anthranilate + Pyruvate + H2O (R00985, EC 4.1.3.27). Catalysed by anthranilate synthase component I: trpE (LZK98_08960); anthranilate synthase component II: LZK98_08950. Alternatively: Chorismate + L-Glutamine <=> Anthranilate + Pyruvate + L-Glutamate (R00986, EC 4.1.3.27). Catalysed by anthranilate synthase component I: trpE; anthranilate synthase component II: LZK98_08950.
Step 2: Anthranilate <=> N-(5-Phospho-D-ribosyl)anthranilate. N-(5-Phospho-D-ribosyl)anthranilate + Diphosphate <=> Anthranilate + 5-Phospho-alpha-D-ribose 1-diphosphate (R01073, EC 2.4.2.18). Catalysed by anthranilate phosphoribosyltransferase: trpD (LZK98_08945).
Step 3: N-(5-Phospho-D-ribosyl)anthranilate <=> 1-(2-Carboxyphenylamino)-1-deoxy-D-ribulose 5-phosphate (R03509, EC 5.3.1.24). Catalysed by phosphoribosylanthranilate isomerase: LZK98_12830.
Step 4: 1-(2-Carboxyphenylamino)-1-deoxy-D-ribulose 5-phosphate <=> Indoleglycerol phosphate. 1-(2-Carboxyphenylamino)-1-deoxy-D-ribulose 5-phosphate <=> Indoleglycerol phosphate + CO2 + H2O (R03508, EC 4.1.1.48). Catalysed by indole-3-glycerol phosphate synthase: trpC (LZK98_08940).
Step 5: Indoleglycerol phosphate <=> L-Tryptophan. L-Serine + Indoleglycerol phosphate <=> L-Tryptophan + D-Glyceraldehyde 3-phosphate + H2O (R02722, EC 4.2.1.20). Catalysed by tryptophan synthase alpha chain: trpA (LZK98_12840); tryptophan synthase beta chain: trpB (LZK98_12835).

## Glyoxylate cycle (module M00012, complete in this genome)
Step 1: Acetyl-CoA + Oxaloacetate <=> Citrate. Citrate + CoA <=> Acetyl-CoA + H2O + Oxaloacetate (R00351, EC 2.3.3.1). Catalysed by citrate synthase: LZK98_10520.
Step 2: Citrate <=> cis-Aconitate. Citrate <=> cis-Aconitate + H2O (R01325, EC 4.2.1.3). Catalysed by aconitate hydratase: acnA (LZK98_05370).
Step 3: cis-Aconitate <=> Isocitrate. Isocitrate <=> cis-Aconitate + H2O (R01900, EC 4.2.1.3). Catalysed by aconitate hydratase: acnA.
Step 4: Isocitrate <=> Glyoxylate. Isocitrate <=> Succinate + Glyoxylate (R00479, EC 4.1.3.1). Catalysed by isocitrate/methylisocitrate lyase: aceA (LZK98_07220).
Step 5: Acetyl-CoA + Glyoxylate <=> (S)-Malate. (S)-Malate + CoA <=> Acetyl-CoA + H2O + Glyoxylate (R00472, EC 2.3.3.9). Catalysed by malate synthase: LZK98_03835.
Step 6: (S)-Malate <=> Oxaloacetate. (S)-Malate + NAD+ <=> Oxaloacetate + NADH + H+ (R00342, EC 1.1.1.37). Catalysed by malate dehydrogenase: mdh (LZK98_03035).

## Threonine biosynthesis, aspartate => homoserine => threonine (module M00018, complete in this genome)
Step 1: L-Aspartate <=> 4-Phospho-L-aspartate. ATP + L-Aspartate <=> ADP + 4-Phospho-L-aspartate (R00480, EC 2.7.2.4). Catalysed by aspartate kinase: LZK98_00530.
Step 2: 4-Phospho-L-aspartate <=> L-Aspartate 4-semialdehyde. L-Aspartate 4-semialdehyde + Orthophosphate + NADP+ <=> 4-Phospho-L-aspartate + NADPH + H+ (R02291, EC 1.2.1.11). Catalysed by aspartate-semialdehyde dehydrogenase: LZK98_13660.
Step 3: L-Aspartate 4-semialdehyde <=> L-Homoserine. L-Homoserine + NAD+ <=> L-Aspartate 4-semialdehyde + NADH + H+ (R01773, EC 1.1.1.3). Catalysed by homoserine dehydrogenase: LZK98_00080. Alternatively: L-Homoserine + NADP+ <=> L-Aspartate 4-semialdehyde + NADPH + H+ (R01775, EC 1.1.1.3). Catalysed by homoserine dehydrogenase: LZK98_00080.
Step 4: L-Homoserine <=> O-Phospho-L-homoserine. ATP + L-Homoserine <=> ADP + O-Phospho-L-homoserine (R01771, EC 2.7.1.39). Catalysed by homoserine kinase type II: thrB (LZK98_15945).
Step 5: O-Phospho-L-homoserine <=> L-Threonine. O-Phospho-L-homoserine + H2O <=> L-Threonine + Orthophosphate (R01466, EC 4.2.3.1). Catalysed by threonine synthase: thrC (LZK98_03675), LZK98_15680.

## Leucine biosynthesis, 2-oxoisovalerate => 2-oxoisocaproate (module M00432, complete in this genome)
Step 1: 3-Methyl-2-oxobutanoic acid + Acetyl-CoA <=> alpha-Isopropylmalate. alpha-Isopropylmalate + CoA <=> Acetyl-CoA + 3-Methyl-2-oxobutanoic acid + H2O (R01213, EC 2.3.3.13). Catalysed by 2-isopropylmalate synthase: leuA (LZK98_13335).
Step 2: alpha-Isopropylmalate <=> (2R,3S)-3-Isopropylmalate. alpha-Isopropylmalate <=> 2-Isopropylmaleate + H2O (R03968, EC 4.2.1.33). Catalysed by 3-isopropylmalate/(R)-2-methylmalate dehydratase large subunit: leuC (LZK98_06470); 3-isopropylmalate/(R)-2-methylmalate dehydratase small subunit: leuD (LZK98_06475). Then: (2R,3S)-3-Isopropylmalate <=> 2-Isopropylmaleate + H2O (R04001, EC 4.2.1.33). Catalysed by 3-isopropylmalate/(R)-2-methylmalate dehydratase large subunit: leuC; 3-isopropylmalate/(R)-2-methylmalate dehydratase small subunit: leuD.
Step 3: (2R,3S)-3-Isopropylmalate => 4-Methyl-2-oxopentanoate. (2R,3S)-3-Isopropylmalate + NAD+ <=> (2S)-2-Isopropyl-3-oxosuccinate + NADH + H+ (R04426, EC 1.1.1.85). Catalysed by 3-isopropylmalate dehydrogenase: leuB (LZK98_16175). Then: 4-Methyl-2-oxopentanoate + CO2 <=> (2S)-2-Isopropyl-3-oxosuccinate (R01652). Non-enzymatic.

## Cysteine biosynthesis, serine => cysteine (module M00021, complete in this genome)
Step 1: L-Serine <=> O-Acetyl-L-serine. L-Serine + Acetyl-CoA <=> O-Acetyl-L-serine + CoA (R00586, EC 2.3.1.30). Catalysed by serine O-acetyltransferase: LZK98_06795, LZK98_08375.
Step 2: O-Acetyl-L-serine + Hydrogen sulfide <=> L-Cysteine. O-Acetyl-L-serine + Hydrogen sulfide <=> L-Cysteine + Acetate (R00897, EC 2.5.1.47). Catalysed by cysteine synthase: cysK (LZK98_10170), LZK98_15480.

## Riboflavin biosynthesis, plants and bacteria, GTP => riboflavin/FMN/FAD (module M00125, partly present)
Step 1: GTP <=> 2,5-Diamino-6-(5-phospho-D-ribosylamino)pyrimidin-4(3H)-one. GTP + 4 H2O <=> Formate + 2,5-Diamino-6-(5-phospho-D-ribosylamino)pyrimidin-4(3H)-one + 2 Orthophosphate (R00425, EC 3.5.4.25). Catalysed by GTP cyclohydrolase II: ribA (LZK98_01905); 3,4-dihydroxy 2-butanone 4-phosphate synthase / GTP cyclohydrolase II: ribB (LZK98_01425).
Step 2: 2,5-Diamino-6-(5-phospho-D-ribosylamino)pyrimidin-4(3H)-one <=> 5-Amino-6-(5'-phosphoribosylamino)uracil. 2,5-Diamino-6-(5-phospho-D-ribosylamino)pyrimidin-4(3H)-one + H2O <=> 5-Amino-6-(5'-phosphoribosylamino)uracil + Ammonia (R03459, EC 3.5.4.26). Catalysed by diaminohydroxyphosphoribosylaminopyrimidine deaminase / 5-amino-6-(5-phosphoribosylamino)uracil reductase: ribD (LZK98_01415).
Step 3: 5-Amino-6-(5'-phosphoribosylamino)uracil <=> 5-Amino-6-(5'-phospho-D-ribitylamino)uracil. 5-Amino-6-(5'-phospho-D-ribitylamino)uracil + NADP+ <=> 5-Amino-6-(5'-phosphoribosylamino)uracil + NADPH + H+ (R03458, EC 1.1.1.193). Catalysed by diaminohydroxyphosphoribosylaminopyrimidine deaminase / 5-amino-6-(5-phosphoribosylamino)uracil reductase: ribD.
Step 4: 5-Amino-6-(5'-phospho-D-ribitylamino)uracil <=> 5-Amino-6-(1-D-ribitylamino)uracil. Reaction R07280. No gene is listed for this step.
Step 5: New starting compound: D-Ribulose 5-phosphate <=> L-3,4-Dihydroxybutan-2-one 4-phosphate. D-Ribulose 5-phosphate <=> L-3,4-Dihydroxybutan-2-one 4-phosphate + Formate (R07281, EC 4.1.99.12). Catalysed by 3,4-dihydroxy 2-butanone 4-phosphate synthase / GTP cyclohydrolase II: ribB.
Step 6: 5-Amino-6-(1-D-ribitylamino)uracil + L-3,4-Dihydroxybutan-2-one 4-phosphate <=> 6,7-Dimethyl-8-(D-ribityl)lumazine. 5-Amino-6-(1-D-ribitylamino)uracil + L-3,4-Dihydroxybutan-2-one 4-phosphate <=> 6,7-Dimethyl-8-(D-ribityl)lumazine + 2 H2O + Orthophosphate (R04457, EC 2.5.1.78). Catalysed by 6,7-dimethyl-8-ribityllumazine synthase: ribH (LZK98_01450).
Step 7: 6,7-Dimethyl-8-(D-ribityl)lumazine <=> Riboflavin. 2 6,7-Dimethyl-8-(D-ribityl)lumazine <=> Riboflavin + 5-Amino-6-(1-D-ribitylamino)uracil (R00066, EC 2.5.1.9). Catalysed by riboflavin synthase: LZK98_01420.
Step 8: Riboflavin <=> FMN. ATP + Riboflavin <=> ADP + FMN (R00549, EC 2.7.1.26). Catalysed by riboflavin kinase / FMN adenylyltransferase: LZK98_20495.
Step 9: FMN <=> FAD. ATP + FMN <=> Diphosphate + FAD (R00161, EC 2.7.7.2). Catalysed by riboflavin kinase / FMN adenylyltransferase: LZK98_20495.

## C5 isoprenoid biosynthesis, non-mevalonate pathway (module M00096, partly present)
Step 1: D-Glyceraldehyde 3-phosphate + Pyruvate <=> 1-Deoxy-D-xylulose 5-phosphate. Pyruvate + D-Glyceraldehyde 3-phosphate <=> 1-Deoxy-D-xylulose 5-phosphate + CO2 (R05636, EC 2.2.1.7). Catalysed by 1-deoxy-D-xylulose-5-phosphate synthase: dxs (LZK98_16975).
Step 2: 1-Deoxy-D-xylulose 5-phosphate <=> 2-C-Methyl-D-erythritol 4-phosphate. 2-C-Methyl-D-erythritol 4-phosphate + NADP+ <=> 1-Deoxy-D-xylulose 5-phosphate + NADPH + H+ (R05688, EC 1.1.1.267). Catalysed by 1-deoxy-D-xylulose-5-phosphate reductoisomerase: LZK98_12340.
Step 3: 2-C-Methyl-D-erythritol 4-phosphate <=> 4-(Cytidine 5'-diphospho)-2-C-methyl-D-erythritol. 2-C-Methyl-D-erythritol 4-phosphate + CTP <=> 4-(Cytidine 5'-diphospho)-2-C-methyl-D-erythritol + Diphosphate (R05633, EC 2.7.7.60). Catalysed by 2-C-methyl-D-erythritol 4-phosphate cytidylyltransferase / 2-C-methyl-D-erythritol 2,4-cyclodiphosphate synthase: LZK98_12190.
Step 4: 4-(Cytidine 5'-diphospho)-2-C-methyl-D-erythritol <=> 2-Phospho-4-(cytidine 5'-diphospho)-2-C-methyl-D-erythritol. 4-(Cytidine 5'-diphospho)-2-C-methyl-D-erythritol + ATP <=> 2-Phospho-4-(cytidine 5'-diphospho)-2-C-methyl-D-erythritol + ADP (R05634, EC 2.7.1.148). Catalysed by 4-diphosphocytidyl-2-C-methyl-D-erythritol kinase: LZK98_10995.
Step 5: 2-Phospho-4-(cytidine 5'-diphospho)-2-C-methyl-D-erythritol <=> 2-C-Methyl-D-erythritol 2,4-cyclodiphosphate. 2-Phospho-4-(cytidine 5'-diphospho)-2-C-methyl-D-erythritol <=> 2-C-Methyl-D-erythritol 2,4-cyclodiphosphate + CMP (R05637, EC 4.6.1.12). Catalysed by 2-C-methyl-D-erythritol 4-phosphate cytidylyltransferase / 2-C-methyl-D-erythritol 2,4-cyclodiphosphate synthase: LZK98_12190.
Step 6: 2-C-Methyl-D-erythritol 2,4-cyclodiphosphate <=> 1-Hydroxy-2-methyl-2-butenyl 4-diphosphate. 2-C-Methyl-D-erythritol 2,4-cyclodiphosphate + 2 Reduced ferredoxin <=> 1-Hydroxy-2-methyl-2-butenyl 4-diphosphate + H2O + 2 Oxidized ferredoxin (R08689, EC 1.17.7.1). Catalysed by (E)-4-hydroxy-3-methylbut-2-enyl-diphosphate synthase: ispG (LZK98_05785). Alternatively: 1-Hydroxy-2-methyl-2-butenyl 4-diphosphate + H2O + Oxidized flavodoxin <=> 2-C-Methyl-D-erythritol 2,4-cyclodiphosphate + Reduced flavodoxin (R10859, EC 1.17.7.3). Catalysed by (E)-4-hydroxy-3-methylbut-2-enyl-diphosphate synthase: ispG.
Step 7: 1-Hydroxy-2-methyl-2-butenyl 4-diphosphate <=> Isopentenyl diphosphate. 1-Hydroxy-2-methyl-2-butenyl 4-diphosphate + 2 Reduced ferredoxin + 2 H+ <=> Isopentenyl diphosphate + 2 Oxidized ferredoxin + H2O (R05884, EC 1.17.7.4). Catalysed by 4-hydroxy-3-methylbut-2-en-1-yl diphosphate reductase: ispH (LZK98_15920).
Step 8: Isopentenyl diphosphate <=> Dimethylallyl diphosphate. Reaction R01123. No gene is listed for this step.

## Lysine biosynthesis, DAP aminotransferase pathway, aspartate => lysine (module M00527, partly present)
Step 1: L-Aspartate <=> 4-Phospho-L-aspartate. Reaction R00480 (LZK98_00530), as in step 1 of module M00018.
Step 2: 4-Phospho-L-aspartate <=> L-Aspartate 4-semialdehyde. Reaction R02291 (LZK98_13660), as in step 2 of module M00018.
Step 3: L-Aspartate 4-semialdehyde <=> (2S,4S)-4-Hydroxy-2,3,4,5-tetrahydrodipicolinate. L-Aspartate 4-semialdehyde + Pyruvate <=> (2S,4S)-4-Hydroxy-2,3,4,5-tetrahydrodipicolinate + H2O (R10147, EC 4.3.3.7). Catalysed by 4-hydroxy-tetrahydrodipicolinate synthase: LZK98_05900, dapA (LZK98_12055).
Step 4: (2S,4S)-4-Hydroxy-2,3,4,5-tetrahydrodipicolinate <=> 2,3,4,5-Tetrahydrodipicolinate. 2,3,4,5-Tetrahydrodipicolinate + NAD+ + H2O <=> (2S,4S)-4-Hydroxy-2,3,4,5-tetrahydrodipicolinate + NADH + H+ (R04198, EC 1.17.1.8). Catalysed by 4-hydroxy-tetrahydrodipicolinate reductase: dapB (LZK98_01100). Alternatively: 2,3,4,5-Tetrahydrodipicolinate + NADP+ + H2O <=> (2S,4S)-4-Hydroxy-2,3,4,5-tetrahydrodipicolinate + NADPH + H+ (R04199, EC 1.17.1.8). Catalysed by 4-hydroxy-tetrahydrodipicolinate reductase: dapB.
Step 5: 2,3,4,5-Tetrahydrodipicolinate <=> LL-2,6-Diaminoheptanedioate. Reaction R07613. No gene is listed for this step.
Step 6: LL-2,6-Diaminoheptanedioate <=> meso-2,6-Diaminoheptanedioate. Reaction R02735. No gene is listed for this step.
Step 7: meso-2,6-Diaminoheptanedioate <=> L-Lysine. meso-2,6-Diaminoheptanedioate <=> L-Lysine + CO2 (R00451, EC 4.1.1.20). Catalysed by diaminopimelate decarboxylase: lysA (LZK98_00190), LZK98_10580.

## Ubiquinone biosynthesis, prokaryotes, chorismate (+ polyprenyl-PP) => ubiquinol (module M00117, partly present)
Step 1: Chorismate <=> 4-Hydroxybenzoate. Reaction R01302. No gene is listed for this step.
Step 2: 4-Hydroxybenzoate + all-trans-Polyprenyl diphosphate <=> 4-Hydroxy-3-polyprenylbenzoate. all-trans-Polyprenyl diphosphate + 4-Hydroxybenzoate <=> 4-Hydroxy-3-polyprenylbenzoate + Diphosphate (R05000, EC 2.5.1.39). Catalysed by 4-hydroxybenzoate polyprenyltransferase: ubiA (LZK98_05845).
Step 3: 4-Hydroxy-3-polyprenylbenzoate <=> 2-Polyprenylphenol. Reaction R04985. No gene is listed for this step.
Step 4: 2-Polyprenylphenol <=> 2-Polyprenyl-6-hydroxyphenol. Reaction R08768. No gene is listed for this step.
Step 5: 2-Polyprenyl-6-hydroxyphenol <=> 2-Polyprenyl-6-methoxyphenol. 2-Polyprenyl-6-hydroxyphenol + S-Adenosyl-L-methionine <=> 2-Polyprenyl-6-methoxyphenol + S-Adenosyl-L-homocysteine (R08769, EC 2.1.1.222). Catalysed by 2-polyprenyl-6-hydroxyphenyl methylase / 3-demethylubiquinone-9 3-methyltransferase: ubiG (LZK98_00525).
Step 6: 2-Polyprenyl-6-methoxyphenol <=> 2-Methoxy-6-all-trans-polyprenyl-1,4-benzoquinol. 2-Polyprenyl-6-methoxyphenol + Oxygen <=> 2-Methoxy-6-all-trans-polyprenyl-1,4-benzoquinol + H2O (R12658, EC 1.14.13.-). Catalysed by 2-octaprenyl-6-methoxyphenol hydroxylase: LZK98_02755.
Step 7: 2-Methoxy-6-all-trans-polyprenyl-1,4-benzoquinol <=> 5-Methoxy-2-methyl-3-(all-trans-polyprenyl)benzene-1,4-diol. S-Adenosyl-L-methionine + 2-Methoxy-6-all-trans-polyprenyl-1,4-benzoquinol <=> S-Adenosyl-L-homocysteine + 5-Methoxy-2-methyl-3-(all-trans-polyprenyl)benzene-1,4-diol (R09737, EC 2.1.1.201). Catalysed by demethylmenaquinone methyltransferase / 2-methoxy-6-polyprenyl-1,4-benzoquinol methylase: LZK98_15220.
Step 8: 5-Methoxy-2-methyl-3-(all-trans-polyprenyl)benzene-1,4-diol <=> 3-Demethylubiquinol. 5-Methoxy-2-methyl-3-(all-trans-polyprenyl)benzene-1,4-diol + Reduced acceptor + Oxygen <=> 3-Demethylubiquinol + Acceptor + H2O (R12067, EC 1.14.99.60). Catalysed by 3-demethoxyubiquinol 3-hydroxylase: LZK98_20305.
Step 9: 3-Demethylubiquinol <=> Ubiquinol. S-Adenosyl-L-methionine + 3-Demethylubiquinol <=> S-Adenosyl-L-homocysteine + Ubiquinol (R12657, EC 2.1.1.64). Catalysed by 2-polyprenyl-6-hydroxyphenyl methylase / 3-demethylubiquinone-9 3-methyltransferase: ubiG.

## Heme biosynthesis, plants and bacteria, glutamate => heme (module M00121, partly present)
Step 1: L-Glutamate <=> L-Glutamyl-tRNA(Glu). tRNA(Glu) + L-Glutamate + ATP <=> L-Glutamyl-tRNA(Glu) + Diphosphate + AMP (R05578, EC 6.1.1.17). Catalysed by glutamyl-tRNA synthetase: LZK98_01400, gltX (LZK98_10525).
Step 2: L-Glutamyl-tRNA(Glu) <=> (S)-4-Amino-5-oxopentanoate. Reaction R04109. No gene is listed for this step.
Step 3: (S)-4-Amino-5-oxopentanoate <=> 5-Aminolevulinate. Reaction R02272. No gene is listed for this step.
Step 4: 5-Aminolevulinate <=> Porphobilinogen. 2 5-Aminolevulinate <=> Porphobilinogen + 2 H2O (R00036, EC 4.2.1.24). Catalysed by porphobilinogen synthase: hemB (LZK98_10020).
Step 5: Porphobilinogen <=> Hydroxymethylbilane. 4 Porphobilinogen + H2O <=> Hydroxymethylbilane + 4 Ammonia (R00084, EC 2.5.1.61). Catalysed by hydroxymethylbilane synthase: hemC (LZK98_02825).
Step 6: Hydroxymethylbilane <=> Uroporphyrinogen III. Reaction R03165. No gene is listed for this step.
Step 7: Uroporphyrinogen III <=> Coproporphyrinogen III. Uroporphyrinogen III <=> Coproporphyrinogen III + 4 CO2 (R03197, EC 4.1.1.37). Catalysed by uroporphyrinogen decarboxylase: hemE (LZK98_01800).
Step 8: Coproporphyrinogen III <=> Protoporphyrinogen IX. Coproporphyrinogen III + Oxygen <=> Protoporphyrinogen IX + 2 CO2 + 2 H2O (R03220, EC 1.3.3.3). Catalysed by coproporphyrinogen III oxidase: hemF (LZK98_04425).
Step 9: Protoporphyrinogen IX => Protoporphyrin. Protoporphyrinogen IX + 3 Acceptor <=> Protoporphyrin + 3 Reduced acceptor (R12605, EC 1.3.99.-). Catalysed by protoporphyrinogen IX oxidase: LZK98_01805.
Step 10: Protoporphyrin <=> Heme. Protoporphyrin + Fe2+ <=> Heme + 2 H+ (R00310, EC 4.98.1.1). Catalysed by protoporphyrin/coproporphyrin ferrochelatase: hemH (LZK98_19465).

## Ornithine-ammonia cycle (module M00978, partly present)
Step 1: Ammonia <=> L-Glutamine. ATP + L-Glutamate + Ammonia <=> ADP + Orthophosphate + L-Glutamine (R00253, EC 6.3.1.2). Catalysed by glutamine synthetase: glnA (LZK98_07920).
Step 2: L-Glutamine <=> Carbamoyl phosphate. 2 ATP + L-Glutamine + HCO3- + H2O <=> 2 ADP + Orthophosphate + L-Glutamate + Carbamoyl phosphate (R00575, EC 6.3.5.5). Catalysed by carbamoyl-phosphate synthase large subunit: carB (LZK98_12150); carbamoyl-phosphate synthase small subunit: carA (LZK98_12140).
Step 3: Carbamoyl phosphate <=> L-Citrulline. Carbamoyl phosphate + L-Ornithine <=> Orthophosphate + L-Citrulline (R01398, EC 2.1.3.3). Catalysed by ornithine carbamoyltransferase: argF (LZK98_04370).
Step 4: L-Citrulline <=> N-(L-Arginino)succinate. ATP + L-Citrulline + L-Aspartate <=> AMP + Diphosphate + N-(L-Arginino)succinate (R01954, EC 6.3.4.5). Catalysed by argininosuccinate synthase: LZK98_20040.
Step 5: N-(L-Arginino)succinate <=> L-Arginine. N-(L-Arginino)succinate <=> Fumarate + L-Arginine (R01086, EC 4.3.2.1). Catalysed by argininosuccinate lyase: argH (LZK98_00180).
Step 6: L-Arginine <=> CO2 + Ammonia. Reaction R13308. No gene is listed for this step.

## Phenylalanine biosynthesis, chorismate => phenylpyruvate => phenylalanine (module M00024, partly present)
Step 1: Chorismate <=> Prephenate (R01715, EC 5.4.99.5). Catalysed by chorismate mutase: LZK98_02115.
Step 2: Prephenate <=> Phenylpyruvate. Prephenate <=> Phenylpyruvate + H2O + CO2 (R01373, EC 4.2.1.51). Catalysed by prephenate dehydratase: LZK98_02075.
Step 3: Phenylpyruvate <=> L-Phenylalanine. L-Phenylalanine + 2-Oxoglutarate <=> Phenylpyruvate + L-Glutamate (R00694, EC 2.6.1.1, 2.6.1.9). Catalysed by aspartate aminotransferase: LZK98_01665; histidinol-phosphate aminotransferase: hisC.

## Pantothenate biosynthesis, valine/L-aspartate => pantothenate (module M00119, partly present)
Step 1: L-Valine <=> 3-Methyl-2-oxobutanoic acid. Reaction R01214 (LZK98_17025), as in step 5 of module M00019.
Step 2: 3-Methyl-2-oxobutanoic acid <=> 2-Dehydropantoate. 5,10-Methylenetetrahydrofolate + 3-Methyl-2-oxobutanoic acid + H2O <=> Tetrahydrofolate + 2-Dehydropantoate (R01226, EC 2.1.2.11). Catalysed by 3-methyl-2-oxobutanoate hydroxymethyltransferase: panB (LZK98_16835).
Step 3: 2-Dehydropantoate <=> (R)-Pantoate. Reaction R02472. No gene is listed for this step.
Step 4: New starting compound: L-Aspartate <=> beta-Alanine. Reaction R00489. No gene is listed for this step.
Step 5: (R)-Pantoate + beta-Alanine <=> Pantothenate. ATP + (R)-Pantoate + beta-Alanine <=> AMP + Diphosphate + Pantothenate (R02473, EC 6.3.2.1). Catalysed by pantoate--beta-alanine ligase: panC (LZK98_04110).

## dTDP-L-Rha biosynthesis, Glc-1P => dTDP-L-Rha (module M00793, partly present)
Step 1: D-Glucose 1-phosphate <=> dTDP-glucose. dTTP + D-Glucose 1-phosphate <=> Diphosphate + dTDP-glucose (R02328, EC 2.7.7.24). Catalysed by glucose-1-phosphate thymidylyltransferase: rfbA (LZK98_15270).
Step 2: dTDP-glucose <=> dTDP-4-oxo-6-deoxy-D-glucose. dTDP-glucose <=> dTDP-4-oxo-6-deoxy-D-glucose + H2O (R06513, EC 4.2.1.46). Catalysed by dTDP-glucose 4,6-dehydratase: rfbB (LZK98_15265).
Step 3: dTDP-4-oxo-6-deoxy-D-glucose <=> dTDP-4-dehydro-beta-L-rhamnose (R06514, EC 5.1.3.13). Catalysed by dTDP-4-dehydrorhamnose 3,5-epimerase: LZK98_13055.
Step 4: dTDP-4-dehydro-beta-L-rhamnose <=> dTDP-L-rhamnose. Reaction R02777. No gene is listed for this step.

## C10-C20 isoprenoid biosynthesis, bacteria (module M00364, partly present)
Step 1: Dimethylallyl diphosphate + Isopentenyl diphosphate <=> Geranyl diphosphate. Dimethylallyl diphosphate + Isopentenyl diphosphate <=> Diphosphate + Geranyl diphosphate (R01658, EC 2.5.1.1). Catalysed by farnesyl diphosphate synthase: LZK98_16815.
Step 2: Geranyl diphosphate + Isopentenyl diphosphate <=> trans,trans-Farnesyl diphosphate. Geranyl diphosphate + Isopentenyl diphosphate <=> Diphosphate + trans,trans-Farnesyl diphosphate (R02003, EC 2.5.1.10). Catalysed by farnesyl diphosphate synthase: LZK98_16815.
Step 3: trans,trans-Farnesyl diphosphate + Isopentenyl diphosphate <=> Geranylgeranyl diphosphate. Reaction R02061. No gene is listed for this step.

## Further reactions
15-cis-Phytoene <=> all-trans-Phytofluene. 15-cis-Phytoene + Acceptor <=> all-trans-Phytofluene + Reduced acceptor (R09692, EC 1.3.99.28, 1.3.99.29, 1.3.99.31). Catalysed by phytoene desaturase: LZK98_00105.
all-trans-Phytofluene <=> all-trans-zeta-Carotene. all-trans-Phytofluene + Acceptor <=> all-trans-zeta-Carotene + Reduced acceptor (R04787, EC 1.3.99.28, 1.3.99.29, 1.3.99.31). Catalysed by phytoene desaturase: LZK98_00105.
all-trans-zeta-Carotene <=> all-trans-Neurosporene. all-trans-zeta-Carotene + Reduced acceptor + Oxygen <=> all-trans-Neurosporene + 2 H2O + Acceptor (R04798, EC 1.3.99.26, 1.3.99.28, 1.3.99.31). Catalysed by phytoene desaturase: LZK98_00105.
all-trans-Neurosporene <=> Lycopene. all-trans-Neurosporene + Reduced acceptor + Oxygen <=> Lycopene + Acceptor + 2 H2O (R04800, EC 1.3.99.26, 1.3.99.31). Catalysed by phytoene desaturase: LZK98_00105.
Acetyl-CoA <=> Acetoacetyl-CoA. 2 Acetyl-CoA <=> CoA + Acetoacetyl-CoA (R00238, EC 2.3.1.9). Catalysed by acetyl-CoA C-acetyltransferase: LZK98_07085, LZK98_08035, LZK98_14560.
2-Phosphoglycolate <=> Glycolate. 2-Phosphoglycolate + H2O <=> Glycolate + Orthophosphate (R01334, EC 3.1.3.18). Catalysed by phosphoglycolate phosphatase: LZK98_06960, LZK98_07765, LZK98_08435.
Glycolate + Oxygen <=> Glyoxylate + Hydrogen peroxide (R00475, EC 1.1.3.15). Catalysed by glycolate dehydrogenase FAD-linked subunit: LZK98_19740; glycolate dehydrogenase FAD-binding subunit: LZK98_19735; glycolate dehydrogenase iron-sulfur subunit: glcF (LZK98_19730).
Glycine <=> L-Serine. 5,10-Methylenetetrahydrofolate + Glycine + H2O <=> Tetrahydrofolate + L-Serine (R00945, EC 2.1.2.1). Catalysed by glycine hydroxymethyltransferase: LZK98_04290.
Hydroxypyruvate <=> D-Glycerate. D-Glycerate + NAD+ <=> Hydroxypyruvate + NADH + H+ (R01388, EC 1.1.1.26). Catalysed by glyoxylate reductase: LZK98_14580.
Glycine <=> Ammonia. Glycine + Tetrahydrofolate + NAD+ <=> 5,10-Methylenetetrahydrofolate + Ammonia + CO2 + NADH + H+ (R01221, EC 1.4.1.27). Catalysed by glycine cleavage system P protein (glycine dehydrogenase) subunit 1: gcvPA (LZK98_02000); glycine cleavage system P protein (glycine dehydrogenase) subunit 2: gcvPB (LZK98_01995); dihydrolipoyl dehydrogenase: lpdA (LZK98_03060), lpdA (LZK98_18230); glycine cleavage system T protein (aminomethyltransferase): gcvT (LZK98_02010); glycine cleavage system H protein: gcvH (LZK98_02005).
Demethylmenaquinol <=> Menaquinol. Demethylmenaquinol + S-Adenosyl-L-methionine <=> Menaquinol + S-Adenosyl-L-homocysteine (R09736, EC 2.1.1.163). Catalysed by demethylmenaquinone methyltransferase / 2-methoxy-6-polyprenyl-1,4-benzoquinol methylase: LZK98_15220.
D-Fructose 6-phosphate <=> D-Mannose 6-phosphate. D-Mannose 6-phosphate <=> D-Fructose 6-phosphate (R00772, EC 5.3.1.8). Catalysed by mannose-6-phosphate isomerase: LZK98_06910.
D-Mannose 6-phosphate <=> D-Mannose 1-phosphate (R01818, EC 5.4.2.8). Catalysed by phosphomannomutase: LZK98_04095.
D-Mannose 1-phosphate <=> GDP-mannose. GTP + D-Mannose 1-phosphate <=> Diphosphate + GDP-mannose (R00885, EC 2.7.7.13). Catalysed by mannose-1-phosphate guanylyltransferase: LZK98_03110.
L-Galactose <=> L-Galactono-1,4-lactone. L-Galactose + NAD+ <=> L-Galactono-1,4-lactone + NADH + H+ (R07675, EC 1.1.1.122). Catalysed by D-threo-aldose 1-dehydrogenase: LZK98_20175.
Glycine <=> 5-Aminolevulinate. Succinyl-CoA + Glycine <=> 5-Aminolevulinate + CoA + CO2 (R00830, EC 2.3.1.37). Catalysed by 5-aminolevulinate synthase: hemA (LZK98_04150).
Uroporphyrinogen III <=> Precorrin 2. 2 S-Adenosyl-L-methionine + Uroporphyrinogen III <=> 2 S-Adenosyl-L-homocysteine + Precorrin 2 (R03194, EC 2.1.1.107). Catalysed by uroporphyrin-III C-methyltransferase: cobA (LZK98_03915), cobA (LZK98_14175).
Anthraniloyl-CoA <=> 2-Methylquinolin-4-ol. Anthraniloyl-CoA + 2 Malonyl-CoA <=> 2-Methylquinolin-4-ol + 3 CO2 + 3 CoA (R12049, EC 2.3.1.-). Catalysed by acyl carrier protein: LZK98_08860, LZK98_10830, LZK98_13020.
Indoleglycerol phosphate <=> Indole. Indoleglycerol phosphate <=> Indole + D-Glyceraldehyde 3-phosphate (R02340, EC 4.2.1.20). Catalysed by tryptophan synthase alpha chain: trpA; tryptophan synthase beta chain: trpB.
L-Methionine <=> S-Adenosyl-L-methionine. Orthophosphate + Diphosphate + S-Adenosyl-L-methionine <=> ATP + L-Methionine + H2O (R00177, EC 2.5.1.6). Catalysed by S-adenosylmethionine synthetase: metK (LZK98_02270).
L-Tryptophan <=> 7-Chloro-L-tryptophan. L-Tryptophan + FADH2 + Cl- + Oxygen + H+ <=> 7-Chloro-L-tryptophan + FAD + 2 H2O (R09570, EC 1.14.19.9). Catalysed by tryptophan 7-halogenase: LZK98_06835, LZK98_10320, LZK98_10385, LZK98_16965, LZK98_20200.
L-Arogenate <=> L-Tyrosine. L-Arogenate + NAD+ <=> L-Tyrosine + CO2 + NADH + H+ (R00732, EC 1.3.1.43). Catalysed by cyclohexadieny/prephenate dehydrogenase: LZK98_00465.
L-Arogenate <=> L-Phenylalanine. L-Arogenate <=> L-Phenylalanine + H2O + CO2 (R00691, EC 4.2.1.51). Catalysed by prephenate dehydratase: LZK98_02075.
L-Glutamate + L-Cysteine => gamma-L-Glutamyl-L-cysteine. ATP + L-Glutamate + L-Cysteine <=> ADP + Orthophosphate + gamma-L-Glutamyl-L-cysteine (R00894, EC 6.3.2.2). Catalysed by glutamate---cysteine ligase: LZK98_05830.
L-Histidine => Hercynine. L-Histidine + 3 S-Adenosyl-L-methionine + H+ <=> Hercynine + 3 S-Adenosyl-L-homocysteine (R01169, EC 2.1.1.44). Catalysed by L-histidine Nalpha-methyltransferase: egtD (LZK98_03995).
trans,trans-Farnesyl diphosphate <=> di-trans,poly-cis-Undecaprenyl diphosphate. trans,trans-Farnesyl diphosphate + 8 Isopentenyl diphosphate <=> di-trans,poly-cis-Undecaprenyl diphosphate + 8 Diphosphate (R06447, EC 2.5.1.31). Catalysed by undecaprenyl diphosphate synthase: uppS (LZK98_12350).
trans,trans-Farnesyl diphosphate <=> all-trans-Octaprenyl diphosphate. trans,trans-Farnesyl diphosphate + 5 Isopentenyl diphosphate <=> all-trans-Octaprenyl diphosphate + 5 Diphosphate (R09248, EC 2.5.1.90). Catalysed by octaprenyl-diphosphate synthase: LZK98_02120.
Acyl-carrier protein + Malonyl-CoA <=> Malonyl-[acyl-carrier protein]. Malonyl-CoA + Acyl-carrier protein <=> CoA + Malonyl-[acyl-carrier protein] (R01626, EC 2.3.1.39). Catalysed by [acyl-carrier-protein] S-malonyltransferase: fabD (LZK98_10815).
Acetyl-CoA <=> Malonyl-CoA. ATP + Acetyl-CoA + HCO3- <=> ADP + Orthophosphate + Malonyl-CoA (R00742, EC 6.4.1.2). Catalysed by acetyl-CoA carboxylase, biotin carboxylase subunit: accC (LZK98_07045); acetyl-CoA carboxylase carboxyl transferase subunit alpha: LZK98_13450; acetyl-CoA carboxylase carboxyl transferase subunit beta: accD (LZK98_12845); acetyl-CoA carboxylase biotin carboxyl carrier protein: accB (LZK98_07050).
